AGORA2 Cutibacterium acnes J165: Urea cycle
Organism: Cutibacterium acnes J165
9 reactions and 11 genes.

reaction | equation | compartment | EC | gene rule | PMID
N-acetylglutamate synthase | Acetyl-CoA + L-glutamate -> N-acetyl-L-glutamate(2-) + CoA + H+ | cytosol | 2.3.1.1 | 679195.3.1538_19_1.peg or 679195.3.1538_19_1.peg or 679195.3.363_19_1.peg or 679195.3.363_19_1.peg | -
Acetylornithine deacetylase, reversible | N(2)-acetyl-L-ornithine + H2O <-> Acetate + Ornithine | cytosol | 3.5.1.14, 3.5.1.16 | 679195.3.1536_8.peg | -
Glycine Amidinotransferase, Cytosolic | L-arginine + Glycine <-> guanidinoacetic acid + Ornithine | cytosol | 2.1.4.1 | HMPREF9207_RS02875 or WP_002516734.1 | -
ornithine carbamoyltransferase | Carbamoyl phosphate + Ornithine <-> L-citrulline + H+ + phosphate | cytosol | 2.1.3.3 | 679195.3.163_21.peg | -
Ornithine Decarboxylase | H+ + Ornithine -> CO2 + Putrescine | cytosol | 4.1.1.17 | HMPREF9207_RS01910 or WP_002516817.1 | -
Spermidine Synthase | S-Adenosylmethioninamine + Putrescine -> 5-Methylthioadenosine + H+ + Spermidine | cytosol | 2.5.1.16 | WP_002519472.1 | -
N-acetyl-g-glutamyl-phosphate reductase | 2-acetamido-5-oxopentanoate + NADP+ + phosphate <-> N-acetyl-L-gamma-glutamyl phosphate(3-) + H+ + NADPH | cytosol | 1.2.1.38 | 679195.3.1537.peg | -
Arginase | L-arginine + H2O -> Ornithine + Urea | cytosol | 3.5.3.1 | WP_002516248.1 | -
L-Glutamate 5-Semialdehyde Dehydratase (Spontaneous) | L-Glutamate 5-semialdehyde -> 1-Pyrroline-5-carboxylate + H2O + H+ | cytosol | - | - | -

Genes: 679195.3.1538_19_1.peg, 679195.3.363_19_1.peg, 679195.3.1536_8.peg, 679195.3.1537.peg, WP_002516248.1, HMPREF9207_RS02875, WP_002516734.1, 679195.3.163_21.peg, HMPREF9207_RS01910, WP_002516817.1, WP_002519472.1